One subsystem of blankName (saracardoso/Metabolic_Models), a genome-scale metabolic model of Homo sapiens: 27 reactions and 21 genes.

- 2 H+ + HMG-CoA + 2 NADPH => (R)-mevalonate + CoA + 2 NADP+ in the cytosol. MAR01440 (EC 1.1.1.34), encoded by HMGCR. PMID 10698924, 11108725, 12454262, 3745272, 3883347.
- (R)-mevalonate + ATP => (R)-5-phosphomevalonate + ADP + H+ in the cytosol. MAR01445 (EC 2.7.1.36), encoded by MVK. PMID 1377680, 14730012, 11108725, 11111075, 12121718, 14730012, 17180682, 7904598.
- (R)-5-diphosphomevalonate + ADP <=> (R)-5-phosphomevalonate + ATP in the cytosol. MAR01448 (EC 2.7.4.2), encoded by PMVK. PMID 16519518, 14729858, 10191291, 11108725, 12121718, 14729858, 17180682, 8663599.
- isopentenyl-pPP => dimethylallyl-PP in the cytosol. MAR01454 (EC 5.3.3.2), encoded by IDI1 or IDI2. PMID 8806705, 11108725, 12121718, 17180682, 8806705.
- PPi + presqualene-PP <=> 2 farnesyl-PP in the cytosol. MAR01465 (EC 2.5.1.21), encoded by FDFT1. PMID 10896663, 11108725, 1527001, 17180682, 7864626, 8509416.
- H+ + NADPH + presqualene-PP => NADP+ + PPi + squalene in the cytosol. MAR01467 (EC 2.5.1.21), encoded by FDFT1. PMID 10896663, 10449533, 1527001, 7864626, 8509416.
- H+ + NADPH + O2 + squalene => H2O + NADP+ + squalene 2,3-oxide in the cytosol. MAR01470 (EC 1.14.13.132), encoded by SQLE. PMID 10666321, 10484604, 10666321, 11108725, 7946524, 8993542.
- squalene 2,3-oxide => lanosterol in the cytosol. MAR01473 (EC 5.4.99.7), encoded by LSS. PMID 8593458, 5918048, 10484604, 11108725, 7639730, 7946524, 8993542.
- H+ + lanosterol + NADPH + O2 => 4,4-dimethyl-14alpha-hydroxymethyl-5alpha-cholesta-8,24-dien-3beta-ol + H2O + NADP+ in the cytosol. MAR01477 (EC 1.14.13.70), encoded by CYP51A1.
- 4,4-dimethyl-14alpha-hydroxymethyl-5alpha-cholesta-8,24-dien-3beta-ol + H+ + NADPH + O2 => 4,4-dimethyl-14alpha-formyl-5alpha-cholesta-8,24-dien-3beta-ol + 2 H2O + NADP+ in the cytosol. MAR01478 (EC 1.14.13.70), encoded by CYP51A1.
- 4,4-dimethyl-14alpha-formyl-5alpha-cholesta-8,24-dien-3beta-ol + NADPH + O2 => 4,4-dimethyl-5alpha-cholesta-8,14,24-trien-3beta-ol + formate + H2O + NADP+ in the cytosol. MAR01479 (EC 1.14.13.70), encoded by CYP51A1. PMID 11111101.
- 4,4-dimethyl-5alpha-cholesta-8,14,24-trien-3beta-ol + H+ + NADPH => 14-demethyllanosterol + NADP+ in the cytosol. MAR01484 (EC 1.3.1.70), encoded by LBR or TM7SF2. PMID 16784888, 11969204, 7946524.
- 14-demethyllanosterol + H+ + NADPH + O2 => 4alpha-hydroxymethyl-4beta-methyl-5alpha-cholesta-8,24-dien-3beta-ol + H2O + NADP+ in the cytosol. MAR01490 (EC 1.14.13.72), encoded by MSMO1 or FAXDC2.
- 4alpha-hydroxymethyl-4beta-methyl-5alpha-cholesta-8,24-dien-3beta-ol + H+ + NADPH + O2 => 4alpha-formyl-4beta-methyl-5alpha-cholesta-8,24-dien-3beta-ol + 2 H2O + NADP+ in the cytosol. MAR01493 (EC 1.14.13.72), encoded by MSMO1 or FAXDC2.
- 4alpha-formyl-4beta-methyl-5alpha-cholesta-8,24-dien-3beta-ol + H+ + NADPH + O2 => 4alpha-carboxy-4beta-methyl-5alpha-cholesta-8,24-dien-3beta-ol + H2O + NADP+ in the cytosol. MAR01494 (EC 1.14.13.72), encoded by MSMO1 or FAXDC2.
- 4alpha-carboxy-4beta-methyl-5alpha-cholesta-8,24-dien-3beta-ol + NADP+ => 3-keto-4-methylzymosterol + CO2 + H+ + NADPH in the cytosol. MAR01495 (EC 1.1.1.170), encoded by NSDHL or MAGEA2B or MAGEA2. PMID 10369263, 11969204, 12837764, 14506130, 7946524. Closed in the default model.
- 3-keto-4-methylzymosterol + 3 H+ + NADP+ <=> 4alpha-methylzymosterol + NADPH in the cytosol. MAR01500 (EC 1.1.1.270), encoded by HSD17B7. PMID 11969204, 10544267, 12732193, 12829805.
- 4alpha-methylzymosterol + H+ + NADPH + O2 => 4alpha-hydroxymethyl-5alpha-cholesta-8,24-dien-3beta-ol + H2O + NADP+ in the cytosol. MAR01502 (EC 1.14.13.72), encoded by MSMO1 or FAXDC2.
- 4alpha-hydroxymethyl-5alpha-cholesta-8,24-dien-3beta-ol + H+ + NADPH + O2 => 4alpha-formyl-5alpha-cholesta-8,24-dien-3beta-ol + 2 H2O + NADP+ in the cytosol. MAR01503 (EC 1.14.13.72), encoded by MSMO1 or FAXDC2.
- 4alpha-formyl-5alpha-cholesta-8,24-dien-3beta-ol + H+ + NADPH + O2 => 4alpha-carboxy-5alpha-cholesta-8,24-dien-3beta-ol + H2O + NADP+ in the cytosol. MAR01504 (EC 1.14.13.72), encoded by MSMO1 or FAXDC2.
- 4alpha-carboxy-5alpha-cholesta-8,24-dien-3beta-ol + NADP+ => 5alpha-cholesta-8,24-dien-3-one + CO2 + H+ + NADPH in the cytosol. MAR01505 (EC 1.1.1.170), encoded by NSDHL. PMID 14506130.
- 5alpha-cholesta-8,24-dien-3-one + H+ + NADPH => NADP+ + zymosterol in the cytosol. MAR01509 (EC 1.1.1.270), encoded by HSD17B7. PMID 11969204.
- zymosterol => 5alpha-cholesta-7,24-dien-3beta-ol in the cytosol. MAR01512 (EC 5.3.3.5), encoded by EBP. PMID 10391218, 10391219, 12133002, 2422166, 7946524.
- 5alpha-cholesta-7,24-dien-3beta-ol + H+ + NADPH + O2 => 7-dehydrodesmosterol + 2 H2O + NADP+ in the cytosol. MAR01516 (EC 1.14.21.6), encoded by SC5D. PMID 12189593, 12812989, 11969204.
- 7-dehydrodesmosterol + H+ + NADPH => desmosterol + NADP+ in the cytosol. MAR01519 (EC 1.3.1.21), encoded by DHCR7. PMID 9465114, 15670717, 9465114, 11111101.
- desmosterol + H+ + NADPH => cholesterol + NADP+ in the cytosol. MAR01526 (EC 1.3.1.72), encoded by DHCR24. PMID 11519011, 15670717, 7946524, 9465114. Closed in the default model.
- 4alpha-carboxy-4beta-methyl-5alpha-cholesta-8,24-dien-3beta-ol + NAD+ => 3-keto-4-methylzymosterol + CO2 + H+ + NADH in the cytosol. MAR01496 (EC 1.1.1.170), encoded by NSDHL. PMID 14506130, 10369263, 11969204, 12837764, 14506130, 7946524.

Genes: HMGCR, MVK, PMVK, IDI1, IDI2, FDFT1, SQLE, LSS, CYP51A1, LBR, TM7SF2, MSMO1, FAXDC2, NSDHL, MAGEA2B, MAGEA2, HSD17B7, EBP, SC5D, DHCR7, DHCR24

Subsystem: Cholesterol biosynthesis 1 (Bloch pathway)